One subsystem of The Consensus Genome-Scale Metabolic Model of Yeast (hongzhonglu/digital_cell_course), a genome-scale metabolic model of Saccharomyces cerevisiae S288C: 13 reactions and 28 genes.

- UDP-D-glucose [cytoplasm] → (1->3)-beta-D-glucan [cell envelope] + H+ [cytoplasm] + UDP [cytoplasm]. 1,3-beta-glucan synthase (EC 2.4.1.34), encoded by (RHO1 and FKS1) or (RHO1 and GSC2) or (RHO1 and FKS3). PMID 7649185. MetaNetX ID curated (PR #220)
- UDP-D-glucose [cytoplasm] → (1->6)-beta-D-glucan [cell envelope] + H+ [cytoplasm] + UDP [cytoplasm]. 1,6-beta-glucan synthase, encoded by SKN1 or KRE6. PMID 8321211.
- D-glucose 6-phosphate + UDP-D-glucose → alpha,alpha-trehalose 6-phosphate + H+ + UDP in the cytoplasm. alpha,alpha-trehalose-phosphate synthase (UDP-forming) (EC 2.4.1.15, 3.1.3.12), encoded by (TPS1 and TPS2 and TSL1) or (TPS1 and TPS2 and TPS3). PMID 21623372. MetaNetX ID curated (PR #220)
- alpha,alpha-trehalose 6-phosphate + H2O → phosphate + trehalose in the cytoplasm. trehalose-phosphatase (EC 2.4.1.15, 3.1.3.12), encoded by (TPS1 and TPS2 and TSL1) or (TPS1 and TPS2 and TPS3). PMID 21623372.
- H2O + trehalose → 2 D-glucose in the cytoplasm. alpha,alpha-trehalase (EC 3.2.1.28), encoded by NTH1. PMID 8764988.
- H2O + maltose → 2 D-glucose in the cytoplasm. alpha-glucosidase (EC 3.2.1.10, 3.2.1.20), encoded by MAL32 or IMA1 or MAL12 or IMA3 or IMA5 or IMA4. MetaNetX ID curated (PR #220) | KEGG ID curated (PR #220) | alternative KEGG ID R06084 (PR #220)
- (1->3)-beta-D-glucan + H2O → D-glucose in the extracellular. exo-1,3-beta-glucan glucohydrase (EC 3.2.1.58, 3.2.1.6), encoded by EXG2 or BGL2 or EXG1 or DSE4 or SPR1. PMID 8458852.
- H2O + turanose ⇌ D-fructose + D-glucose in the extracellular. alpha-glucosidase (EC 3.2.1.20), encoded by MAL32 or MAL12. added after the Biolog update (PR #149); sabiork:11699;turanose_C Source
- UDP-D-glucose → glycogen + H+ + UDP in the cytoplasm. glycogen (starch) synthase (EC 2.4.1.11, 2.4.1.186), encoded by (GSY1 and GLG2) or (GSY1 and GLG1) or (GLG2 and GSY2) or (GLG1 and GSY2). PMID 8900126. MetaNetX ID curated (PR #220) | model.S(610,399) curated (PR #222)
- glycogen + H2O → D-glucose in the cytoplasm. glucan 1,4-alpha-glucosidase (EC 2.4.1.25, 3.2.1.33), encoded by GDB1. PMID 11094287.
- H2O + sucrose → D-fructose + D-glucose in the extracellular. sucrose hydrolyzing enzyme (EC 3.2.1.26), encoded by SUC2.
- H2O + 6-O-alpha-D-glucopyranosyl-D-fructofuranose → D-fructose + D-glucose in the cytoplasm. alpha-glucosidase (EC 3.2.1.20), no gene assigned. added after the Biolog update (PR #149); sabiork:11700;6-O-alpha-D-glucopyranosyl-D-fructofuranose_C Source
- H2O + alpha-maltotriose → D-glucose + maltose in the extracellular. Maltodextrin glucosidase (maltotriose) (EC 3.2.1.20), encoded by MAL32 or MAL12. added after the Biolog update (PR #149); seed:rxn05746;alpha-maltotriose_C Source

Subsystem: Starch and sucrose metabolism